Arachidonic acid metabolism in Streptococcus salivarius (strain JIM8777)
Subsystem of Path2Models BMID000000142064, a genome-scale metabolic model of Streptococcus salivarius (strain JIM8777). It holds 2 reactions and 1 gene.
The model assigns no subsystems; reactions are grouped by the KEGG pathway of their KEGG reaction, so a group may be only a fragment of its pathway. Arrows are two-way because the pipeline did not curate directions.

1. Glutathione: 15-HPETE oxidoreductase, EC 1.11.1.9
   15(S)-HPETE(1-) + 2 glutathione <=> glutathione disulfide(2-) + H2O + 15(S)-HETE(1-)  (intracellular)
   Genes: SALIVA_RS06700 [SALIVA_1372]
   KEGG R07035

2. Glutathione: 5-HPETE oxidoreductase, EC 1.11.1.9
   2 glutathione + 5(S)-HPTE <=> glutathione disulfide(2-) + H2O + 5-hydroxy-6E,8Z,11Z,14Z-icosatetraenoate  (intracellular)
   Genes: SALIVA_RS06700 [SALIVA_1372]
   KEGG R07034